Terpenoid backbone biosynthesis in Escherichia coli DEC6C
Subsystem of AGORA2 Escherichia coli DEC6C, a genome-scale metabolic model of Escherichia coli DEC6C, version 2.01. It holds 20 reactions and 16 genes.

- Glyceraldehyde 3-phosphate + H+ + Pyruvate → CO2 + 1-deoxy-D-xylulose 5-phosphate in the cytosol. 1-deoxy-D-xylulose 5-phosphate synthase (EC 4.1.3.37), encoded by 868162.3.585.peg.
- 1-deoxy-D-xylulose 5-phosphate + H+ + NADPH ⇌ 2-C-methyl-D-erythritol 4-phosphate + NADP+ in the cytosol. 1-deoxy-D-xylulose reductoisomerase, reversible (EC 1.1.1.267), encoded by ECDEC6C_RS01785 or WP_000811923.1.
- 2-C-methyl-D-erythritol 4-phosphate + CTP + H+ → 4-(cytidine 5-diphospho)-2-C-methyl-D-erythritol + Diphosphate in the cytosol. 2-C-methyl-D-erythritol 4-phosphate cytidylyltransferase (EC 2.7.7.60), encoded by WP_000246138.1 or ECDEC6C_RS17250.
- 4-(cytidine 5-diphospho)-2-C-methyl-D-erythritol + ATP → 2-phospho-4-(cytidine 5-diphospho)-2-C-methyl-D-erythritol + ADP + H+ in the cytosol. 4-(cytidine 5-diphospho)-2-C-methyl-D-erythritol kinase (EC 2.7.1.148), encoded by ECDEC6C_RS07550.
- 2-phospho-4-(cytidine 5-diphospho)-2-C-methyl-D-erythritol → 2-C-methyl-D-erythritol 2,4-cyclodiphosphate + CMP in the cytosol. 2-C-methyl-D-erythritol 2,4-cyclodiphosphate synthase (EC 4.6.1.12), encoded by WP_001219242.1 or ECDEC6C_RS17245.
- 2-C-methyl-D-erythritol 2,4-cyclodiphosphate + NADH → 1-hydroxy-2-methyl-2-(E)-butenyl 4-diphosphate + H2O + NAD+ in the cytosol. 2C-methyl-D-erythritol 2,4 cyclodiphosphate dehydratase (EC 1.17.7.1), encoded by ECDEC6C_RS16010.
- 1-hydroxy-2-methyl-2-(E)-butenyl 4-diphosphate + H+ + NADH → Dimethylallyl diphosphate + H2O + NAD+ in the cytosol. 1-hydroxy-2-methyl-2-(E)-butenyl 4-diphosphate reductase (dmpp) (EC 1.17.1.2), encoded by ECDEC6C_RS26480 or WP_001166395.1.
- Aspulvinone E + 2 Dimethylallyl diphosphate ⇌ Aspulvinone H + 2 Diphosphate in the cytosol. Dimethylallyl-diphosphate:aspulvinone-E dimethylallyltransferase, encoded by ECDEC6C_RS24240.
- 1-hydroxy-2-methyl-2-(E)-butenyl 4-diphosphate + H+ + NADPH ⇌ Dimethylallyl diphosphate + H2O + NADP+ in the cytosol. 4-hydroxy-3-methylbut-2-enyl diphosphate reductase (NADP), reversible (EC 1.17.1.2), encoded by WP_001166395.1 or ECDEC6C_RS26480.
- Dimethylallyl diphosphate + Leachianone G ⇌ Diphosphate + Sophoraflavanone G in the cytosol. dimethylallyl-diphosphate:leachianone-G 2-dimethylallyltransferase, encoded by ECDEC6C_RS25015.
- Dimethylallyl diphosphate + Naringenin ⇌ Flavaprenin + Diphosphate in the cytosol. dimethylallyl-diphosphate:naringenin 8-dimethylallyltransferase, encoded by ECDEC6C_RS23620.
- 1-hydroxy-2-methyl-2-(E)-butenyl 4-diphosphate + H+ + NADH → H2O + Isopentenyl diphosphate + NAD+ in the cytosol. 1-hydroxy-2-methyl-2-(E)-butenyl 4-diphosphate reductase (ipdp) (EC 1.17.1.2), encoded by WP_001166395.1 or ECDEC6C_RS26480.
- 2-trans,6-trans,10-trans-geranylgeranyl diphosphate(3-) + Isopentenyl diphosphate → all-trans-Pentaprenyl diphosphate + Diphosphate in the cytosol. geranylgeranyltranstransferase (EC 2.5.1.81), encoded by ECDEC6C_RS19615.
- Isopentenyl diphosphate + all-trans-Pentaprenyl diphosphate → all-trans-Hexaprenyl diphosphate + Diphosphate in the cytosol. trans-pentaprenyltranstransferase (EC 2.5.1.90), encoded by ECDEC6C_RS19615.
- all-trans-Hexaprenyl diphosphate + Isopentenyl diphosphate → all-trans-Heptaprenyl diphosphate + Diphosphate in the cytosol. trans-hexaprenyltranstransferase (EC 2.5.1.30), encoded by ECDEC6C_RS19615.
- all-trans-Heptaprenyl diphosphate + Isopentenyl diphosphate → all-trans-Octaprenyl diphosphate + Diphosphate in the cytosol. all-trans-Heptaprenyltransferase (EC 2.5.1.90), encoded by ECDEC6C_RS19615.
- Farnesyl diphosphate + 4 Isopentenyl diphosphate → all-trans-Heptaprenyl diphosphate + 4 Diphosphate in the cytosol. prenyl transferase (EC 2.5.1.30), no gene assigned.
- 1-hydroxy-2-methyl-2-(E)-butenyl 4-diphosphate + H+ + NADPH → H2O + Isopentenyl diphosphate + NADP+ in the cytosol. isopentenyl-diphosphateNAD(P)+ oxidoreductase (EC 1.17.1.2), encoded by WP_001166395.1 or ECDEC6C_RS26480.
- H2O + O2 + Prenyl-L-cysteine → L-cysteine + Hydrogen peroxide + Prenal in the cytosol. S-prenyl-L-cysteine:oxygen oxidoreductase, encoded by WP_001295196.1.
- 4-hydroxybenzoate + all-trans-Nonaprenyl diphosphate; solanesyl diphosphate ⇌ Nonaprenyl-4-hydroxybenzoate + Diphosphate in the cytosol. solanesyl-diphosphate:4-hydroxybenzoate nonaprenyltransferase, encoded by ECDEC6C_RS24240.